Transport, periplasmatic in Escherichia coli O104 H4 str Ec11 9941 (part 2 of 6)
Subsystem of AGORA2 Escherichia coli O104 H4 str Ec11 9941, a genome-scale metabolic model of Escherichia coli O104 H4 str Ec11 9941, version 2.01. It holds 1159 reactions.

- L-alanyl-L-glutamine [periplasm] + ATP [cytosol] + H2O [cytosol] -> ADP [cytosol] + L-alanyl-L-glutamine [cytosol] + H+ [cytosol] + phosphate [cytosol]. L-alanyl-L-glutamine transport via ABC system, periplasmatic, no gene assigned.
- L-alanyl-L-glutamate [extracellular space] <-> L-alanyl-L-glutamate [periplasm]. L-alanyl-L-glutamate diffusion extracellular to periplasm, no gene assigned.
- L-alanyl-L-glutamate [periplasm] + ATP [cytosol] + H2O [cytosol] -> ADP [cytosol] + L-alanyl-L-glutamate [cytosol] + H+ [cytosol] + phosphate [cytosol]. L-alanyl-L-glutamate transport via ABC system, periplasmatic, no gene assigned.
- L-alanylglycine [extracellular space] <-> L-alanylglycine [periplasm]. L-alanylglycine diffusion extracellular to periplasm, no gene assigned.
- L-alanylglycine [periplasm] + ATP [cytosol] + H2O [cytosol] -> ADP [cytosol] + L-alanylglycine [cytosol] + H+ [cytosol] + phosphate [cytosol]. L-alanylglycine transport via ABC system, periplasmatic, no gene assigned.
- L-alanyl-L-histidine [extracellular space] <-> L-alanyl-L-histidine [periplasm]. L-alanyl-L-histidine diffusion extracellular to periplasm, no gene assigned.
- L-alanyl-L-histidine [periplasm] + ATP [cytosol] + H2O [cytosol] -> ADP [cytosol] + L-alanyl-L-histidine [cytosol] + H+ [cytosol] + phosphate [cytosol]. L-alanyl-L-histidine transport via ABC system, periplasmatic, no gene assigned.
- L-alanyl-L-leucine [extracellular space] <-> L-alanyl-L-leucine [periplasm]. L-alanyl-L-leucine diffusion extracellular to periplasm, no gene assigned.
- L-alanyl-L-leucine [periplasm] + ATP [cytosol] + H2O [cytosol] -> ADP [cytosol] + L-alanyl-L-leucine [cytosol] + H+ [cytosol] + phosphate [cytosol]. L-alanyl-L-leucine transport via ABC system, periplasmatic, no gene assigned.
- L-alanyl-L-threonine [extracellular space] <-> L-alanyl-L-threonine [periplasm]. L-alanyl-L-threonine diffusion extracellular to periplasm, no gene assigned.
- L-alanyl-L-threonine [periplasm] + ATP [cytosol] + H2O [cytosol] -> ADP [cytosol] + L-alanyl-L-threonine [cytosol] + H+ [cytosol] + phosphate [cytosol]. L-alanyl-L-threonine transport via ABC system, periplasmatic, no gene assigned.
- D-alanine [extracellular space] <-> D-alanine [periplasm]. D-alanine diffusion extracellular to periplasm, no gene assigned.
- D-alanine [periplasm] + H+ [periplasm] <-> D-alanine [cytosol] + H+ [cytosol]. D-Alanine Transport via Proton Symport, periplasmatic, no gene assigned.
- L-alanine [extracellular space] <-> L-alanine [periplasm]. L-alanine diffusion extracellular to periplasm, no gene assigned.
- L-alanine [periplasm] <-> L-alanine [cytosol]. Transport of Alanine via Pat4, periplasmatic, no gene assigned.
- L-alanine [periplasm] + H+ [periplasm] -> L-alanine [cytosol] + H+ [cytosol]. L-alanine transport in via proton symport, periplasmatic, no gene assigned.
- Allantoin [extracellular space] <-> Allantoin [periplasm]. Allantoin diffusion extracellular to periplasm, no gene assigned.
- Allantoin [periplasm] + H+ [periplasm] <-> Allantoin [cytosol] + H+ [cytosol]. Allatoin transport in via proton symport, periplasmatic, no gene assigned.
- 4-Hydroxyalprazolam Glucuronide [extracellular space] <-> 4-Hydroxyalprazolam Glucuronide [periplasm]. 4-Hydroxyalprazolam Glucuronide diffusion extracellular to periplasm, no gene assigned.
- 4-Hydroxyalprazolam Glucuronide [periplasm] + H+ [periplasm] -> 4-Hydroxyalprazolam Glucuronide [cytosol] + H+ [cytosol]. Glucuronate transport in via proton symport 4-Hydroxyalprazolam Glucuronide, periplasmatic, no gene assigned.
- 4-Hydroxyalprazolam [cytosol] -> 4-Hydroxyalprazolam [periplasm]. beta-glucuronidase reaction product export 4-Hydroxyalprazolam, periplasmatic, no gene assigned.
- 4-Hydroxyalprazolam [extracellular space] <-> 4-Hydroxyalprazolam [periplasm]. 4-Hydroxyalprazolam diffusion extracellular to periplasm, no gene assigned.
- Alpha-Hydroxyalprazolam Glucuronide [extracellular space] <-> Alpha-Hydroxyalprazolam Glucuronide [periplasm]. Alpha-Hydroxyalprazolam Glucuronide diffusion extracellular to periplasm, no gene assigned.
- Alpha-Hydroxyalprazolam Glucuronide [periplasm] + H+ [periplasm] -> Alpha-Hydroxyalprazolam Glucuronide [cytosol] + H+ [cytosol]. Glucuronate transport in via proton symport Alpha-Hydroxyalprazolam Glucuronide, periplasmatic, no gene assigned.
- Alpha-Hydroxyalprazolam [cytosol] -> Alpha-Hydroxyalprazolam [periplasm]. beta-glucuronidase reaction product export Alpha-Hydroxyalprazolam, periplasmatic, no gene assigned.
- Alpha-Hydroxyalprazolam [extracellular space] <-> Alpha-Hydroxyalprazolam [periplasm]. Alpha-Hydroxyalprazolam diffusion extracellular to periplasm, no gene assigned.
- Desmethylalfentanil Glucuronide (AM14 Glucuronide) [extracellular space] <-> Desmethylalfentanil Glucuronide (AM14 Glucuronide) [periplasm]. Desmethylalfentanil Glucuronide (AM14 Glucuronide) diffusion extracellular to periplasm, no gene assigned.
- Desmethylalfentanil Glucuronide (AM14 Glucuronide) [periplasm] + H+ [periplasm] -> Desmethylalfentanil Glucuronide (AM14 Glucuronide) [cytosol] + H+ [cytosol]. Glucuronate transport in via proton symport Desmethylalfentanil Glucuronide (AM14 Glucuronide), periplasmatic, no gene assigned.
- Desmethylalfentanil (AM14) [cytosol] -> Desmethylalfentanil (AM14) [periplasm]. beta-glucuronidase reaction product export Desmethylalfentanil (AM14), periplasmatic, no gene assigned.
- Desmethylalfentanil (AM14) [extracellular space] <-> Desmethylalfentanil (AM14) [periplasm]. Desmethylalfentanil (AM14) diffusion extracellular to periplasm, no gene assigned.
- AM1c (cyclosporine) [cytosol] -> AM1c (cyclosporine) [periplasm]. beta-glucuronidase reaction product export AM1c (cyclosporine), periplasmatic, no gene assigned.
- AM1c (cyclosporine) [extracellular space] <-> AM1c (cyclosporine) [periplasm]. AM1c (cyclosporine) diffusion extracellular to periplasm, no gene assigned.
- AM1c-glucuronide (cyclosporine) [extracellular space] <-> AM1c-glucuronide (cyclosporine) [periplasm]. AM1c-glucuronide (cyclosporine) diffusion extracellular to periplasm, no gene assigned.
- AM1c-glucuronide (cyclosporine) [periplasm] + H+ [periplasm] -> AM1c-glucuronide (cyclosporine) [cytosol] + H+ [cytosol]. Glucuronate transport in via proton symport AM1c-glucuronide (cyclosporine), periplasmatic, no gene assigned.
- N-(4-Hydroxyphenyl)Propanamide Glucuronide (AM5 Glucuronide) [extracellular space] <-> N-(4-Hydroxyphenyl)Propanamide Glucuronide (AM5 Glucuronide) [periplasm]. N-(4-Hydroxyphenyl)Propanamide Glucuronide (AM5 Glucuronide) diffusion extracellular to periplasm, no gene assigned.
- N-(4-Hydroxyphenyl)Propanamide Glucuronide (AM5 Glucuronide) [periplasm] + H+ [periplasm] -> N-(4-Hydroxyphenyl)Propanamide Glucuronide (AM5 Glucuronide) [cytosol] + H+ [cytosol]. Glucuronate transport in via proton symport N-(4-Hydroxyphenyl)Propanamide Glucuronide (AM5 Glucuronide), periplasmatic, no gene assigned.
- N-(4-Hydroxyphenyl)Propanamide (AM5) [cytosol] -> N-(4-Hydroxyphenyl)Propanamide (AM5) [periplasm]. beta-glucuronidase reaction product export N-(4-Hydroxyphenyl)Propanamide (AM5), periplasmatic, no gene assigned.
- N-(4-Hydroxyphenyl)Propanamide (AM5) [extracellular space] <-> N-(4-Hydroxyphenyl)Propanamide (AM5) [periplasm]. N-(4-Hydroxyphenyl)Propanamide (AM5) diffusion extracellular to periplasm, no gene assigned.
- Desmethylnoralfentanil Glucuronide (AM6 Glucuronide) [extracellular space] <-> Desmethylnoralfentanil Glucuronide (AM6 Glucuronide) [periplasm]. Desmethylnoralfentanil Glucuronide (AM6 Glucuronide) diffusion extracellular to periplasm, no gene assigned.
- Desmethylnoralfentanil Glucuronide (AM6 Glucuronide) [periplasm] + H+ [periplasm] -> Desmethylnoralfentanil Glucuronide (AM6 Glucuronide) [cytosol] + H+ [cytosol]. Glucuronate transport in via proton symport Desmethylnoralfentanil Glucuronide (AM6 Glucuronide), periplasmatic, no gene assigned.
- Desmethylnoralfentanil (AM6) [cytosol] -> Desmethylnoralfentanil (AM6) [periplasm]. beta-glucuronidase reaction product export Desmethylnoralfentanil (AM6), periplasmatic, no gene assigned.
- Desmethylnoralfentanil (AM6) [extracellular space] <-> Desmethylnoralfentanil (AM6) [periplasm]. Desmethylnoralfentanil (AM6) diffusion extracellular to periplasm, no gene assigned.
- Carboxylamiodarone Glucuronide (M19) [extracellular space] <-> Carboxylamiodarone Glucuronide (M19) [periplasm]. Carboxylamiodarone Glucuronide (M19) diffusion extracellular to periplasm, no gene assigned.
- Carboxylamiodarone Glucuronide (M19) [periplasm] + H+ [periplasm] -> Carboxylamiodarone Glucuronide (M19) [cytosol] + H+ [cytosol]. Glucuronate transport in via proton symport Carboxylamiodarone Glucuronide (M19), periplasmatic, no gene assigned.
- Carboxylamiodarone (M12) [cytosol] -> Carboxylamiodarone (M12) [periplasm]. beta-glucuronidase reaction product export Carboxylamiodarone (M12), periplasmatic, no gene assigned.
- Carboxylamiodarone (M12) [extracellular space] <-> Carboxylamiodarone (M12) [periplasm]. Carboxylamiodarone (M12) diffusion extracellular to periplasm, no gene assigned.
- Amiodarone Glucuronide (M16) [extracellular space] <-> Amiodarone Glucuronide (M16) [periplasm]. Amiodarone Glucuronide (M16) diffusion extracellular to periplasm, no gene assigned.
- Amiodarone Glucuronide (M16) [periplasm] + H+ [periplasm] -> Amiodarone Glucuronide (M16) [cytosol] + H+ [cytosol]. Glucuronate transport in via proton symport Amiodarone Glucuronide (M16), periplasmatic, no gene assigned.
- Amiodarone [cytosol] -> Amiodarone [periplasm]. beta-glucuronidase reaction product export Amiodarone, periplasmatic, no gene assigned.
- Amiodarone [extracellular space] <-> Amiodarone [periplasm]. Amiodarone diffusion extracellular to periplasm, no gene assigned.
- Amantadine M6 Glucuronide [extracellular space] <-> Amantadine M6 Glucuronide [periplasm]. Amantadine M6 Glucuronide diffusion extracellular to periplasm, no gene assigned.
- Amantadine M6 Glucuronide [periplasm] + H+ [periplasm] -> Amantadine M6 Glucuronide [cytosol] + H+ [cytosol]. Glucuronate transport in via proton symport Amantadine M6 Glucuronide, periplasmatic, no gene assigned.
- Oxidation Product Of M3 M6 [cytosol] -> Oxidation Product Of M3 M6 [periplasm]. beta-glucuronidase reaction product export Oxidation Product Of M3 M6, periplasmatic, no gene assigned.
- Oxidation Product Of M3 M6 [extracellular space] <-> Oxidation Product Of M3 M6 [periplasm]. Oxidation Product Of M3 M6 diffusion extracellular to periplasm, no gene assigned.
- 4-Aminobenzoylglycine Glucuronide [extracellular space] <-> 4-Aminobenzoylglycine Glucuronide [periplasm]. 4-Aminobenzoylglycine Glucuronide diffusion extracellular to periplasm, no gene assigned.
- 4-Aminobenzoylglycine Glucuronide [periplasm] + H+ [periplasm] -> 4-Aminobenzoylglycine Glucuronide [cytosol] + H+ [cytosol]. Glucuronate transport in via proton symport 4-Aminobenzoylglycine Glucuronide, periplasmatic, no gene assigned.
- 4-Aminobenzoylglycine [cytosol] -> 4-Aminobenzoylglycine [periplasm]. beta-glucuronidase reaction product export 4-Aminobenzoylglycine, periplasmatic, no gene assigned.
- 4-Aminobenzoylglycine [extracellular space] <-> 4-Aminobenzoylglycine [periplasm]. 4-Aminobenzoylglycine diffusion extracellular to periplasm, no gene assigned.
- 7-Amino Nitrozepam [extracellular space] <-> 7-Amino Nitrozepam [periplasm]. 7-Amino Nitrozepam diffusion extracellular to periplasm, no gene assigned.
- L-arabinose [extracellular space] <-> L-arabinose [periplasm]. L-arabinose diffusion extracellular to periplasm, no gene assigned.
- L-arabinose [periplasm] + ATP [cytosol] + H2O [cytosol] -> ADP [cytosol] + L-arabinose [cytosol] + H+ [cytosol] + phosphate [cytosol]. L-arabinose transport via ABC system, periplasmatic (EC 3.6.3.17), no gene assigned.
- L-arabinose [periplasm] + H+ [periplasm] <-> L-arabinose [cytosol] + H+ [cytosol]. L-arabinose transport via proton symport, periplasmatic, no gene assigned.
- Arbutin [extracellular space] <-> Arbutin [periplasm]. Arbutin diffusion extracellular to periplasm, no gene assigned.
- Arbutin [periplasm] + Phosphoenolpyruvate [cytosol] -> Arbutin 6-phosphate [cytosol] + Pyruvate [cytosol]. arbutin transport via PEP:Pyr PTS, periplasmatic, no gene assigned.
- L-arginine [extracellular space] <-> L-arginine [periplasm]. L-arginine diffusion extracellular to periplasm, no gene assigned.
- L-arginine [periplasm] + Ornithine [cytosol] <-> L-arginine [cytosol] + Ornithine [periplasm]. Y+Lat2 Utilized Transport, periplasmatic, no gene assigned.
- ATP [cytosol] + H2O [cytosol] + Ornithine [periplasm] -> ADP [cytosol] + H+ [cytosol] + Ornithine [cytosol] + phosphate [cytosol]. ornithine transport via ABC system, periplasmatic (EC 3.6.3.21), no gene assigned.
- Ornithine [cytosol] + Putrescine [periplasm] <-> Ornithine [periplasm] + Putrescine [cytosol]. putrescine/ornithine antiporter, periplasmatic, no gene assigned.
- Ornithine [extracellular space] <-> Ornithine [periplasm]. Ornithine diffusion extracellular to periplasm, no gene assigned.
- Putrescine [cytosol] -> Putrescine [periplasm]. putrescine excretion (cytosol to extracellular), periplasmatic, no gene assigned.
- ATP [cytosol] + H2O [cytosol] + Putrescine [periplasm] -> ADP [cytosol] + H+ [cytosol] + phosphate [cytosol] + Putrescine [cytosol]. Putrescine-ABC transport, periplasmatic (EC 3.6.3.31), no gene assigned.
- H+ [periplasm] + Putrescine [periplasm] -> H+ [cytosol] + Putrescine [cytosol]. putrescine transport in via proton symport, periplasmatic, no gene assigned.
- Putrescine [extracellular space] <-> Putrescine [periplasm]. Putrescine diffusion extracellular to periplasm, no gene assigned.
- L-asparagine [extracellular space] <-> L-asparagine [periplasm]. L-asparagine diffusion extracellular to periplasm, no gene assigned.
- L-asparagine [periplasm] + H+ [periplasm] <-> L-asparagine [cytosol] + H+ [cytosol]. L-asparagine reversible transport via proton symport, periplasmatic, no gene assigned.
- arsenite [extracellular space] <-> arsenite [periplasm]. arsenite diffusion extracellular to periplasm, no gene assigned.
- arsenite [periplasm] <-> arsenite [cytosol]. arsenite transport via diffusion, periplasmatic, no gene assigned.
- arsenate [extracellular space] <-> arsenate [periplasm]. arsenate diffusion extracellular to periplasm, no gene assigned.
- arsenate [periplasm] <-> arsenate [cytosol]. Arsenate transport via permease, periplasmatic, no gene assigned.
- L-aspartate [extracellular space] <-> L-aspartate [periplasm]. L-aspartate diffusion extracellular to periplasm, no gene assigned.
- L-aspartate [periplasm] + ATP [cytosol] + H2O [cytosol] -> ADP [cytosol] + L-aspartate [cytosol] + H+ [cytosol] + phosphate [cytosol]. L-aspartate transport via ABC system, periplasmatic (EC 3.6.3.21), no gene assigned.
- L-aspartate [periplasm] + 2 H+ [periplasm] -> L-aspartate [cytosol] + 2 H+ [cytosol]. Aspartate transport via proton symport (2 H) irreversible, periplasmatic, no gene assigned.
- L-aspartate [periplasm] + 3 H+ [periplasm] -> L-aspartate [cytosol] + 3 H+ [cytosol]. L-asparate transport via proton symport (3 H), periplasmatic, no gene assigned.
- atorvastatin-acid [cytosol] -> atorvastatin-acid [periplasm]. beta-glucuronidase reaction product export atorvastatin-acid, periplasmatic, no gene assigned.
- atorvastatin-acid [extracellular space] <-> atorvastatin-acid [periplasm]. atorvastatin-acid diffusion extracellular to periplasm, no gene assigned.
- atorvastatin-acyl-glucuronide / G2 [extracellular space] <-> atorvastatin-acyl-glucuronide / G2 [periplasm]. atorvastatin-acyl-glucuronide / G2 diffusion extracellular to periplasm, no gene assigned.
- atorvastatin-acyl-glucuronide / G2 [periplasm] + H+ [periplasm] -> atorvastatin-acyl-glucuronide / G2 [cytosol] + H+ [cytosol]. Glucuronate transport in via proton symport atorvastatin-acyl-glucuronide / G2, periplasmatic, no gene assigned.
- atorvastatin-ether-glucuronide -G1 [extracellular space] <-> atorvastatin-ether-glucuronide -G1 [periplasm]. atorvastatin-ether-glucuronide -G1 diffusion extracellular to periplasm, no gene assigned.
- atorvastatin-ether-glucuronide -G1 [periplasm] + H+ [periplasm] -> atorvastatin-ether-glucuronide -G1 [cytosol] + H+ [cytosol]. Glucuronate transport in via proton symport atorvastatin-ether-glucuronide -G1, periplasmatic, no gene assigned.
- atorvastatin-lactone-ether-glucuronide / G3 [extracellular space] <-> atorvastatin-lactone-ether-glucuronide / G3 [periplasm]. atorvastatin-lactone-ether-glucuronide / G3 diffusion extracellular to periplasm, no gene assigned.
- atorvastatin-lactone-ether-glucuronide / G3 [periplasm] + H+ [periplasm] -> atorvastatin-lactone-ether-glucuronide / G3 [cytosol] + H+ [cytosol]. Glucuronate transport in via proton symport atorvastatin-lactone-ether-glucuronide / G3, periplasmatic, no gene assigned.
- atorvastatin-lactone [cytosol] -> atorvastatin-lactone [periplasm]. beta-glucuronidase reaction product export atorvastatin-lactone, periplasmatic, no gene assigned.
- atorvastatin-lactone [extracellular space] <-> atorvastatin-lactone [periplasm]. atorvastatin-lactone diffusion extracellular to periplasm, no gene assigned.
- Bis-(P-Hydroxy-Phenyl)-Pyridyl-2-Methane Glucuronide [extracellular space] <-> Bis-(P-Hydroxy-Phenyl)-Pyridyl-2-Methane Glucuronide [periplasm]. Bis-(P-Hydroxy-Phenyl)-Pyridyl-2-Methane Glucuronide diffusion extracellular to periplasm, no gene assigned.
- Bis-(P-Hydroxy-Phenyl)-Pyridyl-2-Methane Glucuronide [periplasm] + H+ [periplasm] -> Bis-(P-Hydroxy-Phenyl)-Pyridyl-2-Methane Glucuronide [cytosol] + H+ [cytosol]. Glucuronate transport in via proton symport Bis-(P-Hydroxy-Phenyl)-Pyridyl-2-Methane Glucuronide, periplasmatic, no gene assigned.
- (Bis-(P-Hydroxyphenyl)-Pyridyl-2-Methane [cytosol] -> (Bis-(P-Hydroxyphenyl)-Pyridyl-2-Methane [periplasm]. beta-glucuronidase reaction product export (Bis-(P-Hydroxyphenyl)-Pyridyl-2-Methane, periplasmatic, no gene assigned.
- (Bis-(P-Hydroxyphenyl)-Pyridyl-2-Methane [extracellular space] <-> (Bis-(P-Hydroxyphenyl)-Pyridyl-2-Methane [periplasm]. (Bis-(P-Hydroxyphenyl)-Pyridyl-2-Methane diffusion extracellular to periplasm, no gene assigned.
- BILR 355 [cytosol] -> BILR 355 [periplasm]. beta-glucuronidase reaction product export BILR 355, periplasmatic, no gene assigned.
- BILR 355 [extracellular space] <-> BILR 355 [periplasm]. BILR 355 diffusion extracellular to periplasm, no gene assigned.
- BILR M10 [extracellular space] <-> BILR M10 [periplasm]. BILR M10 diffusion extracellular to periplasm, no gene assigned.
- BILR M10 [periplasm] + H+ [periplasm] -> BILR M10 [cytosol] + H+ [cytosol]. Glucuronate transport in via proton symport BILR M10, periplasmatic, no gene assigned.
- BILR M12 [extracellular space] <-> BILR M12 [periplasm]. BILR M12 diffusion extracellular to periplasm, no gene assigned.
- BILR M12 [periplasm] + H+ [periplasm] -> BILR M12 [cytosol] + H+ [cytosol]. Glucuronate transport in via proton symport BILR M12, periplasmatic, no gene assigned.
- BILR M14 [cytosol] -> BILR M14 [periplasm]. beta-glucuronidase reaction product export BILR M14, periplasmatic, no gene assigned.
- BILR M14 [extracellular space] <-> BILR M14 [periplasm]. BILR M14 diffusion extracellular to periplasm, no gene assigned.
- BILR M15 [extracellular space] <-> BILR M15 [periplasm]. BILR M15 diffusion extracellular to periplasm, no gene assigned.
- BILR M15 [periplasm] + H+ [periplasm] -> BILR M15 [cytosol] + H+ [cytosol]. Glucuronate transport in via proton symport BILR M15, periplasmatic, no gene assigned.
- BILR M16 [extracellular space] <-> BILR M16 [periplasm]. BILR M16 diffusion extracellular to periplasm, no gene assigned.
- BILR M16 [periplasm] + H+ [periplasm] -> BILR M16 [cytosol] + H+ [cytosol]. Glucuronate transport in via proton symport BILR M16, periplasmatic, no gene assigned.
- BILR M7 [cytosol] -> BILR M7 [periplasm]. beta-glucuronidase reaction product export BILR M7, periplasmatic, no gene assigned.
- BILR M7 [extracellular space] <-> BILR M7 [periplasm]. BILR M7 diffusion extracellular to periplasm, no gene assigned.
- Bosentan Glucuronide [extracellular space] <-> Bosentan Glucuronide [periplasm]. Bosentan Glucuronide diffusion extracellular to periplasm, no gene assigned.
- Bosentan Glucuronide [periplasm] + H+ [periplasm] -> Bosentan Glucuronide [cytosol] + H+ [cytosol]. Glucuronate transport in via proton symport Bosentan Glucuronide, periplasmatic, no gene assigned.
- Bosentan [cytosol] -> Bosentan [periplasm]. beta-glucuronidase reaction product export Bosentan, periplasmatic, no gene assigned.
- Bosentan [extracellular space] <-> Bosentan [periplasm]. Bosentan diffusion extracellular to periplasm, no gene assigned.
- Biotin [extracellular space] <-> Biotin [periplasm]. Biotin diffusion extracellular to periplasm, no gene assigned.
- Biotin [periplasm] <-> Biotin [cytosol]. Biotin uptake via permease (reversible), periplasmatic, no gene assigned.
- butanesulfonate [extracellular space] <-> butanesulfonate [periplasm]. butanesulfonate diffusion extracellular to periplasm, no gene assigned.
- ATP [cytosol] + butanesulfonate [periplasm] + H2O [cytosol] -> ADP [cytosol] + butanesulfonate [cytosol] + H+ [cytosol] + phosphate [cytosol]. butanesulfonate transport via ABC system, periplasmatic, no gene assigned.
- Benzamide [periplasm] + H+ [periplasm] <-> Benzamide [cytosol] + H+ [cytosol]. Benzamide transport via proton symport, periplasm, no gene assigned.
- Benzoic Acid Glucuronide [extracellular space] <-> Benzoic Acid Glucuronide [periplasm]. Benzoic Acid Glucuronide diffusion extracellular to periplasm, no gene assigned.
- Benzoic Acid Glucuronide [periplasm] + H+ [periplasm] -> Benzoic Acid Glucuronide [cytosol] + H+ [cytosol]. Glucuronate transport in via proton symport Benzoic Acid Glucuronide, periplasmatic, no gene assigned.
- benzoate [cytosol] -> benzoate [periplasm]. beta-glucuronidase reaction product export Benzoate, periplasmatic, no gene assigned.
- benzoate [extracellular space] <-> benzoate [periplasm]. benzoate diffusion extracellular to periplasm, no gene assigned.
- chenodeoxycholate [extracellular space] <-> chenodeoxycholate [periplasm]. chenodeoxycholate diffusion extracellular to periplasm, no gene assigned.
- chenodeoxycholate [periplasm] + H+ [periplasm] <-> chenodeoxycholate [cytosol] + H+ [cytosol]. Bile acid transport, chenodeoxycholate, periplasmatic, no gene assigned.
- calcium(2+) [extracellular space] <-> calcium(2+) [periplasm]. calcium(2+) diffusion extracellular to periplasm (EC 3.6.3.8), no gene assigned.
- calcium(2+) [periplasm] + H+ [cytosol] -> calcium(2+) [cytosol] + H+ [periplasm]. Calcium transport via proton antiport, irreversible, periplasmatic, no gene assigned.
- S-carboxy ibuprofen glucuronide [extracellular space] <-> S-carboxy ibuprofen glucuronide [periplasm]. S-carboxy ibuprofen glucuronide diffusion extracellular to periplasm, no gene assigned.
- S-carboxy ibuprofen glucuronide [periplasm] + H+ [periplasm] -> S-carboxy ibuprofen glucuronide [cytosol] + H+ [cytosol]. Glucuronate transport in via proton symport (in),S-carboxy ibuprofen glucuronide, periplasmatic, no gene assigned.
- S-carboxy ibuprofen [cytosol] -> S-carboxy ibuprofen [periplasm]. beta-glucuronidase reaction product export,S-carboxy ibuprofen, periplasmatic, no gene assigned.
- S-carboxy ibuprofen [extracellular space] <-> S-carboxy ibuprofen [periplasm]. S-carboxy ibuprofen diffusion extracellular to periplasm, no gene assigned.
- Cob(I)alamin [extracellular space] <-> Cob(I)alamin [periplasm]. Cob(I)alamin diffusion extracellular to periplasm, no gene assigned.
- ATP [cytosol] + Cob(I)alamin [periplasm] + H2O [cytosol] -> ADP [cytosol] + Cob(I)alamin [cytosol] + H+ [cytosol] + phosphate [cytosol]. Cob(1)alamin transport via ABC system, periplasmatic (EC 3.6.3.33), no gene assigned.
- Cob(I)alamin [cytosol] -> Cob(I)alamin [periplasm]. Cobalamin secretion, periplasmatic, no gene assigned.
- Cob(II)alamin [extracellular space] <-> Cob(II)alamin [periplasm]. Cob(II)alamin diffusion extracellular to periplasm, no gene assigned.
- ATP [cytosol] + Cob(II)alamin [periplasm] + H2O [cytosol] -> ADP [cytosol] + Cob(II)alamin [cytosol] + H+ [cytosol] + phosphate [cytosol]. Cob(II)alamin transport via ABC system, periplasmatic, no gene assigned.
- Carbamazepine Glucuronide [extracellular space] <-> Carbamazepine Glucuronide [periplasm]. Carbamazepine Glucuronide diffusion extracellular to periplasm, no gene assigned.
- Carbamazepine Glucuronide [periplasm] + H+ [periplasm] -> Carbamazepine Glucuronide [cytosol] + H+ [cytosol]. Glucuronate transport in via proton symport Carbamazepine Glucuronide, periplasmatic, no gene assigned.
- Carbamazepine [cytosol] -> Carbamazepine [periplasm]. beta-glucuronidase reaction product export Carbamazepine, periplasmatic, no gene assigned.
- Carbamazepine [extracellular space] <-> Carbamazepine [periplasm]. Carbamazepine diffusion extracellular to periplasm, no gene assigned.
- ATP [cytosol] + Cadmium [cytosol] + H2O [cytosol] -> ADP [cytosol] + Cadmium [periplasm] + H+ [cytosol] + phosphate [cytosol]. cadmium transport out via ABC system, periplasmatic, no gene assigned.
- Cadmium [extracellular space] <-> Cadmium [periplasm]. Cadmium diffusion extracellular to periplasm, no gene assigned.
- CD6168 Glucuronide [extracellular space] <-> CD6168 Glucuronide [periplasm]. CD6168 Glucuronide diffusion extracellular to periplasm, no gene assigned.
- CD6168 Glucuronide [periplasm] + H+ [periplasm] -> CD6168 Glucuronide [cytosol] + H+ [cytosol]. Glucuronate transport in via proton symport CD6168 Glucuronide, periplasmatic, no gene assigned.
- CD6168 [cytosol] -> CD6168 [periplasm]. beta-glucuronidase reaction product export CD6168, periplasmatic, no gene assigned.
- CD6168 [extracellular space] <-> CD6168 [periplasm]. CD6168 diffusion extracellular to periplasm, no gene assigned.
- cellobiose [extracellular space] <-> cellobiose [periplasm]. cellobiose diffusion extracellular to periplasm, no gene assigned.
- cellobiose [periplasm] + Phosphoenolpyruvate [cytosol] -> 6-Phospho-beta-D-glucosyl-(1,4)-D-glucose [cytosol] + Pyruvate [cytosol]. cellobiose transport via PEPPyr PTS, periplasmatic, no gene assigned.
- L-cysteinylglycine [extracellular space] <-> L-cysteinylglycine [periplasm]. L-cysteinylglycine diffusion extracellular to periplasm, no gene assigned.
- ATP [cytosol] + L-cysteinylglycine [periplasm] + H2O [cytosol] -> ADP [cytosol] + L-cysteinylglycine [cytosol] + H+ [cytosol] + phosphate [cytosol]. L-cysteinylglycine transport via ABC system, periplasmatic, no gene assigned.
- Chloramphenicol 3-Glucuronide [extracellular space] <-> Chloramphenicol 3-Glucuronide [periplasm]. Chloramphenicol 3-Glucuronide diffusion extracellular to periplasm, no gene assigned.
- Chloramphenicol 3-Glucuronide [periplasm] + H+ [periplasm] -> Chloramphenicol 3-Glucuronide [cytosol] + H+ [cytosol]. Glucuronate transport in via proton symport Chloramphenicol 3-Glucuronide, periplasmatic, no gene assigned.
- Chloramphenicol [cytosol] -> Chloramphenicol [periplasm]. beta-glucuronidase reaction product export Chloramphenicol, periplasmatic, no gene assigned.
- Chloramphenicol [extracellular space] <-> Chloramphenicol [periplasm]. Chloramphenicol diffusion extracellular to periplasm, no gene assigned.
- Cholate [extracellular space] <-> Cholate [periplasm]. Cholate diffusion extracellular to periplasm, no gene assigned.
- Cholate [periplasm] + H+ [periplasm] <-> Cholate [cytosol] + H+ [cytosol]. Bile acid transport, cholate, periplasmatic, no gene assigned.
- Choline [extracellular space] <-> Choline [periplasm]. Choline diffusion extracellular to periplasm, no gene assigned.
- Choline [periplasm] + H+ [periplasm] <-> Choline [cytosol] + H+ [cytosol]. choline transport via proton symport, reversible, periplasmatic, no gene assigned.
- Citrate [extracellular space] <-> Citrate [periplasm]. Citrate diffusion extracellular to periplasm, no gene assigned.
- Citrate [periplasm] + Succinate [cytosol] <-> Citrate [cytosol] + Succinate [periplasm]. Citrate transport via succinate antiport, periplasmatic, no gene assigned.
- 2 H+ [periplasm] + Succinate [periplasm] -> 2 H+ [cytosol] + Succinate [cytosol]. succinate transport via proton symport (2 H), periplasmatic, no gene assigned.
- Succinate [cytosol] <-> Succinate [periplasm]. Succinate transport via diffusion, periplasmatic, no gene assigned.
- 3 H+ [periplasm] + Succinate [periplasm] -> 3 H+ [cytosol] + Succinate [cytosol]. Succintate transport via proton symport (3 H), periplasmatic, no gene assigned.
- Succinate [extracellular space] <-> Succinate [periplasm]. Succinate diffusion extracellular to periplasm, no gene assigned.
- ATP [cytosol] + 2 Citrate [periplasm] + Fe3+ [periplasm] + H2O [cytosol] -> ADP [cytosol] + 2 Citrate [cytosol] + Fe3+ [cytosol] + H+ [cytosol] + phosphate [cytosol]. iron (III) dicitrate transport via ABC system, periplasmatic, no gene assigned.
- Carboxycelecoxib Glucuronide [extracellular space] <-> Carboxycelecoxib Glucuronide [periplasm]. Carboxycelecoxib Glucuronide diffusion extracellular to periplasm, no gene assigned.
- Carboxycelecoxib Glucuronide [periplasm] + H+ [periplasm] -> Carboxycelecoxib Glucuronide [cytosol] + H+ [cytosol]. Glucuronate transport in via proton symport Carboxycelecoxib Glucuronide, periplasmatic, no gene assigned.
- Carboxycelecoxib [cytosol] -> Carboxycelecoxib [periplasm]. beta-glucuronidase reaction product export Carboxycelecoxib, periplasmatic, no gene assigned.
- Carboxycelecoxib [extracellular space] <-> Carboxycelecoxib [periplasm]. Carboxycelecoxib diffusion extracellular to periplasm, no gene assigned.
- Celecoxib Glucuronide [extracellular space] <-> Celecoxib Glucuronide [periplasm]. Celecoxib Glucuronide diffusion extracellular to periplasm, no gene assigned.
- Celecoxib Glucuronide [periplasm] + H+ [periplasm] -> Celecoxib Glucuronide [cytosol] + H+ [cytosol]. Glucuronate transport in via proton symport Celecoxib Glucuronide, periplasmatic, no gene assigned.
- Celecoxib [cytosol] -> Celecoxib [periplasm]. beta-glucuronidase reaction product export Celecoxib, periplasmatic, no gene assigned.
- Celecoxib [extracellular space] <-> Celecoxib [periplasm]. Celecoxib diffusion extracellular to periplasm, no gene assigned.
- Clopidogrel Carboxylic Acid [cytosol] -> Clopidogrel Carboxylic Acid [periplasm]. beta-glucuronidase reaction product export Clopidogrel Carboxylic Acid, periplasmatic, no gene assigned.
- Clopidogrel Carboxylic Acid [extracellular space] <-> Clopidogrel Carboxylic Acid [periplasm]. Clopidogrel Carboxylic Acid diffusion extracellular to periplasm, no gene assigned.
- Clopidogrel Acyl-Beta-D-Glucuronide [extracellular space] <-> Clopidogrel Acyl-Beta-D-Glucuronide [periplasm]. Clopidogrel Acyl-Beta-D-Glucuronide diffusion extracellular to periplasm, no gene assigned.
- Clopidogrel Acyl-Beta-D-Glucuronide [periplasm] + H+ [periplasm] -> Clopidogrel Acyl-Beta-D-Glucuronide [cytosol] + H+ [cytosol]. Glucuronate transport in via proton symport Clopidogrel Acyl-Beta-D-Glucuronide, periplasmatic, no gene assigned.
- Chloride [extracellular space] <-> Chloride [periplasm]. Chloride diffusion extracellular to periplasm, no gene assigned.
- Chloride [periplasm] <-> Chloride [cytosol]. Major Facilitator(MFS) TCDB:2.A.1.14.6, periplasmatic, no gene assigned.
- CO2 [extracellular space] <-> CO2 [periplasm]. carbon dioxide diffusion extracellular to periplasm, no gene assigned.
- CO2 [periplasm] <-> CO2 [cytosol]. CO2 Transporter via Diffusion, periplasmatic, no gene assigned.
- Co2+ [extracellular space] <-> Co2+ [periplasm]. Co2+ diffusion extracellular to periplasm, no gene assigned.
- Co2+ [cytosol] <-> Co2+ [periplasm]. cobalt transport in/out via permease (no H+), periplasmatic, no gene assigned.
- L-Carnitine [extracellular space] <-> L-Carnitine [periplasm]. L-Carnitine diffusion extracellular to periplasm, no gene assigned.
- L-Carnitine [periplasm] + gamma-butyrobetaine [cytosol] <-> L-Carnitine [cytosol] + gamma-butyrobetaine [periplasm]. Carnitine/butyrobetaine antiporter, periplasmatic, no gene assigned.
- gamma-butyrobetaine [extracellular space] <-> gamma-butyrobetaine [periplasm]. gamma-butyrobetaine diffusion extracellular to periplasm, no gene assigned.
- cerivastatin-M1 [cytosol] -> cerivastatin-M1 [periplasm]. beta-glucuronidase reaction product export cerivastatin-M1, periplasmatic, no gene assigned.
- cerivastatin-M1 [extracellular space] <-> cerivastatin-M1 [periplasm]. cerivastatin-M1 diffusion extracellular to periplasm, no gene assigned.
- cerivastatin-M23 [cytosol] -> cerivastatin-M23 [periplasm]. beta-glucuronidase reaction product export cerivastatin-M23, periplasmatic, no gene assigned.
- cerivastatin-M23 [extracellular space] <-> cerivastatin-M23 [periplasm]. cerivastatin-M23 diffusion extracellular to periplasm, no gene assigned.
- cytosine [extracellular space] <-> cytosine [periplasm]. cytosine diffusion extracellular to periplasm, no gene assigned.
- cytosine [periplasm] + H+ [periplasm] -> cytosine [cytosol] + H+ [cytosol]. cytosine transport in via proton symport, periplasmatic, no gene assigned.
- crotonobetaine [extracellular space] <-> crotonobetaine [periplasm]. crotonobetaine diffusion extracellular to periplasm, no gene assigned.
- crotonobetaine [cytosol] -> crotonobetaine [periplasm]. Crotonobetaine transport, periplasmatic, no gene assigned.
- Cu2+ [extracellular space] <-> Cu2+ [periplasm]. Cu2+ diffusion extracellular to periplasm, no gene assigned.
- ATP [cytosol] + Cu2+ [periplasm] + H2O [cytosol] -> ADP [cytosol] + Cu2+ [cytosol] + H+ [cytosol] + phosphate [cytosol]. Copper transport via ABC system, periplasmatic, no gene assigned.
- ATP [cytosol] + Cu2+ [cytosol] + H2O [cytosol] -> ADP [cytosol] + Cu2+ [periplasm] + H+ [cytosol] + phosphate [cytosol]. Copper export via ATPase, periplasmatic, no gene assigned.
- cerivastatin-M1-glucuronide [extracellular space] <-> cerivastatin-M1-glucuronide [periplasm]. cerivastatin-M1-glucuronide diffusion extracellular to periplasm, no gene assigned.